A KEGG organism pathway
Organism: Corynebacterium pseudotuberculosis P54B96 (Prokaryotes > Bacteria > Actinomycetota > Corynebacterium) (part 4 of 5)
The steps and any description are KEGG's general ones. This genome's genes are matched to them by orthology.

[Further reactions]
  Cobalt-sirohydrochlorin <=> Cobalt-factor III. Cobalt-sirohydrochlorin + S-Adenosyl-L-methionine <=> Cobalt-factor III + S-Adenosyl-L-homocysteine (R05808, EC 2.1.1.151). Catalysed by precorrin-2 C20-methyltransferase / precorrin-3B C17-methyltransferase: cobJ.
  Cobalt-precorrin 4 <=> Cobalt-precorrin 5A. Cobalt-precorrin 4 + S-Adenosyl-L-methionine <=> Cobalt-precorrin 5A + S-Adenosyl-L-homocysteine (R05810, EC 2.1.1.271). Catalysed by precorrin-4/cobalt-precorrin-4 C11-methyltransferase: cobM.
  Cobalt-precorrin 6 <=> Cobalt-dihydro-precorrin 6. Cobalt-precorrin 6 + NADH + H+ <=> Cobalt-dihydro-precorrin 6 + NAD+ (R05812, EC 1.3.1.106). Catalysed by precorrin-6A/cobalt-precorrin-6A reductase: cobK.
  Cobalt-dihydro-precorrin 6 <=> Cobalt-precorrin 7. Cobalt-dihydro-precorrin 6 + S-Adenosyl-L-methionine <=> Cobalt-precorrin 7 + S-Adenosyl-L-homocysteine + CO2 (R07774, EC 2.1.1.196). Catalysed by precorrin-6B C5,15-methyltransferase / cobalt-precorrin-6B C5,C15-methyltransferase: cobL.
  Cobalt-precorrin 7 <=> Cobalt-precorrin 8. Cobalt-precorrin 7 + S-Adenosyl-L-methionine <=> Cobalt-precorrin 8 + S-Adenosyl-L-homocysteine (R07775, EC 2.1.1.289). Catalysed by precorrin-6B C5,15-methyltransferase / cobalt-precorrin-6B C5,C15-methyltransferase: cobL.
  Cobalt-precorrin 8 <=> Cobyrinate (R05814, EC 5.4.99.60). Catalysed by precorrin-8X/cobalt-precorrin-8 methylmutase: cobH.
  Cobyrinate <=> Cob(II)yrinate a,c diamide. Cobyrinate + 2 L-Glutamine + 2 ATP + 2 H2O <=> Cob(II)yrinate a,c diamide + 2 L-Glutamate + 2 ADP + 2 Orthophosphate (R05815, EC 6.3.5.11). Catalysed by cobyrinic acid a,c-diamide synthase: cobB.
  Dolichyl phosphate D-mannose + [Protein]-L-serine <=> (Man)1 (Ser/Thr)1. Dolichyl phosphate D-mannose + [Protein]-L-serine <=> Dolichyl phosphate + G13027 (R07620, EC 2.4.1.109). Catalysed by dolichyl-phosphate-mannose-protein mannosyltransferase: CpP54B96_0685.
  5-Oxopentanoate <=> Glutarate. 5-Oxopentanoate + NAD+ + H2O <=> Glutarate + NADH + H+ (R02401, EC 1.2.1.20). Catalysed by succinate-semialdehyde dehydrogenase / glutarate-semialdehyde dehydrogenase: gabD (CpP54B96_0651), CpP54B96_1964.
  D-Glycerate <=> 2-Phospho-D-glycerate. D-Glycerate + ATP <=> 2-Phospho-D-glycerate + ADP (R08572, EC 2.7.1.165). Catalysed by glycerate 2-kinase: glxK (CpP54B96_1363).
  2-Phosphoglycolate <=> Glycolate. 2-Phosphoglycolate + H2O <=> Glycolate + Orthophosphate (R01334, EC 3.1.3.18). Catalysed by phosphoglycolate phosphatase: pgp (CpP54B96_1520).
  Thiamin monophosphate <=> Thiamin diphosphate. ATP + Thiamin monophosphate <=> ADP + Thiamin diphosphate (R00617, EC 2.7.4.16). Catalysed by thiamine-monophosphate kinase: thiL (CpP54B96_0928).
  2-Methoxy-6-all-trans-polyprenyl-1,4-benzoquinol <=> 5-Methoxy-2-methyl-3-(all-trans-polyprenyl)benzene-1,4-diol. S-Adenosyl-L-methionine + 2-Methoxy-6-all-trans-polyprenyl-1,4-benzoquinol <=> S-Adenosyl-L-homocysteine + 5-Methoxy-2-methyl-3-(all-trans-polyprenyl)benzene-1,4-diol (R09737, EC 2.1.1.201). Catalysed by demethylmenaquinone methyltransferase / 2-methoxy-6-polyprenyl-1,4-benzoquinol methylase: ubiE.
  UDP-glucose <=> UDP-glucuronate. UDP-glucose + H2O + 2 NAD+ <=> UDP-glucuronate + 2 NADH + 2 H+ (R00286, EC 1.1.1.22). Catalysed by UDPglucose 6-dehydrogenase: udgA (CpP54B96_1962).
  L-Homocysteine <=> L-Methionine. 5-Methyltetrahydrofolate + L-Homocysteine <=> Tetrahydrofolate + L-Methionine (R00946, EC 2.1.1.13). Catalysed by 5-methyltetrahydrofolate--homocysteine methyltransferase: metH (CpP54B96_1066).
  Nicotinate D-ribonucleotide <=> Deamino-NAD+. ATP + Nicotinate D-ribonucleotide <=> Diphosphate + Deamino-NAD+ (R03005, EC 2.7.7.18). Catalysed by nicotinate-nucleotide adenylyltransferase: nadD (CpP54B96_1605).
  Deamino-NAD+ <=> NAD+. ATP + Deamino-NAD+ + Ammonia <=> AMP + Diphosphate + NAD+ (R00189, EC 6.3.1.5). Catalysed by NAD+ synthase: nadE (CpP54B96_1706).
  (Z)-But-2-ene-1,2,3-tricarboxylate <=> (2S,3R)-3-Hydroxybutane-1,2,3-tricarboxylate. (2S,3R)-3-Hydroxybutane-1,2,3-tricarboxylate <=> (Z)-But-2-ene-1,2,3-tricarboxylate + H2O (R04425, EC 4.2.1.99). Catalysed by aconitate hydratase A / 2-methylisocitrate dehydratase: acnA.
  L-Leucine <=> 4-Methyl-2-oxopentanoate. L-Leucine + 2-Oxoglutarate <=> 4-Methyl-2-oxopentanoate + L-Glutamate (R01090, EC 2.6.1.42). Catalysed by branched-chain amino acid aminotransferase: ilvE.
  Pyruvate <=> L-Alanine. L-Alanine + 2-Oxoglutarate <=> Pyruvate + L-Glutamate (R00258, EC 2.6.1.2). Catalysed by alanine-synthesizing transaminase: aspC (CpP54B96_1957).
  Indoleglycerol phosphate <=> Indole. Indoleglycerol phosphate <=> Indole + D-Glyceraldehyde 3-phosphate (R02340, EC 4.2.1.20). Catalysed by tryptophan synthase alpha chain: trpA; tryptophan synthase beta chain: trpB.
  Nitrite <=> Nitric oxide. Nitric oxide + H2O + Ferricytochrome c <=> Nitrite + Ferrocytochrome c + H+ (R00783, EC 1.7.2.1). Catalysed by nitrite reductase (NO-forming): aniA (CpP54B96_0569).
  Nitrite <=> Nitric oxide. Nitric oxide + H2O + Oxidized azurin <=> Nitrite + Reduced azurin + H+ (R00785, EC 1.7.2.1). Catalysed by nitrite reductase (NO-forming): aniA.
  Nitric oxide <=> Nitrous oxide. 2 Nitric oxide + 2 Ferrocytochrome c + 2 H+ <=> Nitrous oxide + 2 Ferricytochrome c + H2O (R00294, EC 1.7.2.5). Catalysed by nitric oxide reductase subunit B: norB (CpP54B96_0131).
  2-Oxo-3-hydroxy-4-phosphobutanoate <=> O-Phospho-4-hydroxy-L-threonine. O-Phospho-4-hydroxy-L-threonine + 2-Oxoglutarate <=> 2-Oxo-3-hydroxy-4-phosphobutanoate + L-Glutamate (R05085, EC 2.6.1.52). Catalysed by phosphoserine aminotransferase: serC.
  Thiamin monophosphate <=> Thiamine. Thiamin monophosphate + H2O <=> Thiamine + Orthophosphate (R02135, EC 3.1.3.100). Catalysed by ribosome biogenesis GTPase / thiamine phosphate phosphatase: rsgA (CpP54B96_0533).
  L-Threonine <=> 2-Oxobutanoate. L-Threonine <=> 2-Oxobutanoate + Ammonia (R00996, EC 4.3.1.19). Catalysed by threonine dehydratase: ilvA (CpP54B96_1395).
  Pimelate <=> Pimeloyl-CoA. ATP + Pimelate + CoA <=> AMP + Diphosphate + Pimeloyl-CoA (R03209, EC 6.2.1.14). Catalysed by 6-carboxyhexanoate--CoA ligase: bioW (CpP54B96_1201).
  Ammonia <=> L-Glutamine. ATP + L-Glutamate + Ammonia <=> ADP + Orthophosphate + L-Glutamine (R00253, EC 6.3.1.2). Catalysed by glutamine synthetase: glnA (CpP54B96_1468), glnA2 (CpP54B96_1509).
  (2R)-3-Sulfolactate <=> 3-Sulfopyruvate. (2R)-3-Sulfolactate + NAD+ <=> 3-Sulfopyruvate + NADH + H+ (R07136, EC 1.1.1.37). Catalysed by malate dehydrogenase: mdh.
  Reduced FMN <=> FMN. Reduced FMN + NAD+ <=> FMN + NADH + H+ (R05705, EC 1.5.1.39). Catalysed by FMN reductase [NAD(P)H]: noxC (CpP54B96_0074).
  Ascorbate <=> L-Ascorbate 6-phosphate. Protein N(pi)-phospho-L-histidine + Ascorbate <=> Protein histidine + L-Ascorbate 6-phosphate (R07671, EC 2.7.1.194). Catalysed by ascorbate PTS system EIIA or EIIAB component: sgaA (CpP54B96_0087); ascorbate PTS system EIIC component: ulaA (CpP54B96_0088).
  Adenylated molybdopterin <=> Molybdoenzyme molybdenum cofactor. Adenylated molybdopterin + Molybdate <=> Molybdoenzyme molybdenum cofactor + AMP + H2O (R09735, EC 2.10.1.1). Catalysed by molybdopterin molybdotransferase: moeA (CpP54B96_0680).
  L-Serine <=> Pyruvate. L-Serine <=> Pyruvate + Ammonia (R00220, EC 4.3.1.17, 4.3.1.19). Catalysed by L-serine dehydratase: sdaA (CpP54B96_0370), sdaB (CpP54B96_1178); threonine dehydratase: ilvA.
  8-Amino-7-(carboxyamino)nonanoate <=> Dethiobiotin. 8-Amino-7-(carboxyamino)nonanoate + ATP <=> Dethiobiotin + ADP + Orthophosphate (R12934, EC 6.3.3.3). Catalysed by dethiobiotin synthetase: bioD, bioD1.
  L-Glutamate + L-Cysteine <=> gamma-L-Glutamyl-L-cysteine. ATP + L-Glutamate + L-Cysteine <=> ADP + Orthophosphate + gamma-L-Glutamyl-L-cysteine (R00894, EC 6.3.2.2). Catalysed by glutamate---cysteine ligase / carboxylate-amine ligase: CpP54B96_1849.
  1D-myo-Inositol 3-phosphate <=> myo-Inositol. 1D-myo-Inositol 3-phosphate + H2O <=> myo-Inositol + Orthophosphate (R01187, EC 3.1.3.25). Catalysed by myo-inositol-1(or 4)-monophosphatase: impA (CpP54B96_1375).
  1-Acyl-sn-glycerol 3-phosphate <=> Phosphatidate. Phosphatidate + CoA <=> 1-Acyl-sn-glycerol 3-phosphate + Acyl-CoA (R02241, EC 2.3.1.51). Catalysed by 1-acyl-sn-glycerol-3-phosphate acyltransferase: plsC (CpP54B96_1437).
  1,2-Diacyl-sn-glycerol <=> Triacylglycerol. Triacylglycerol + CoA <=> 1,2-Diacyl-sn-glycerol + Acyl-CoA (R02251, EC 2.3.1.20). Catalysed by diacylglycerol O-acyltransferase / trehalose O-mycolyltransferase / mycolyltransferase Ag85: CpP54B96_1774, cmtB.
  (S)-1-Pyrroline-5-carboxylate <=> L-Proline. L-Proline + NAD+ <=> (S)-1-Pyrroline-5-carboxylate + NADH + H+ (R01248, EC 1.5.1.2). Catalysed by pyrroline-5-carboxylate reductase: proC.
  Succinate semialdehyde <=> Succinate. Succinate semialdehyde + NAD+ + H2O <=> Succinate + NADH + H+ (R00713, EC 1.2.1.16). Catalysed by succinate-semialdehyde dehydrogenase / glutarate-semialdehyde dehydrogenase: gabD, CpP54B96_1964.
  Succinate semialdehyde <=> Succinate. Succinate semialdehyde + NADP+ + H2O <=> Succinate + NADPH + H+ (R00714, EC 1.2.1.16, 1.2.1.79). Catalysed by succinate-semialdehyde dehydrogenase / glutarate-semialdehyde dehydrogenase: gabD, CpP54B96_1964.
  Phosphatidate <=> CDP-diacylglycerol. CTP + Phosphatidate <=> Diphosphate + CDP-diacylglycerol (R01799, EC 2.7.7.41). Catalysed by phosphatidate cytidylyltransferase: cdsA (CpP54B96_1328).
  Fe-coproporphyrin III <=> Heme. Fe-coproporphyrin III + 2 S-Adenosyl-L-methionine <=> Heme + 2 CO2 + 2 5'-Deoxyadenosine + 2 L-Methionine (R12002, EC 1.3.98.6). Catalysed by AdoMet-dependent heme synthase: pqqE (CpP54B96_0948).
  L-Arogenate <=> L-Phenylalanine. L-Arogenate <=> L-Phenylalanine + H2O + CO2 (R00691, EC 4.2.1.51). Catalysed by prephenate dehydratase: pheA.
  Nitrite <=> Ammonia. Ammonia + 2 H2O + 6 Ferricytochrome c <=> Nitrite + 6 Ferrocytochrome c + 6 H+ (R05712, EC 1.7.2.2). Catalysed by nitrite reductase (cytochrome c-552): nrfA (CpP54B96_1878); cytochrome c nitrite reductase small subunit: nrfC (CpP54B96_1879).
  UDP-alpha-D-galactose <=> UDP-alpha-D-galactofuranose (R00505, EC 5.4.99.9). Catalysed by UDP-galactopyranose mutase: glf (CpP54B96_1998).
  Hexadecanoic acid <=> Palmitoyl-CoA. ATP + Hexadecanoic acid + CoA <=> AMP + Palmitoyl-CoA + Diphosphate (R01280, EC 6.2.1.3). Catalysed by long-chain-fatty-acid---CoA ligase: lcfA1 (CpP54B96_0260), fadD15 (CpP54B96_1560).
  D-Ribose 5-phosphate <=> 5-Phospho-alpha-D-ribose 1-diphosphate. ATP + D-Ribose 5-phosphate <=> AMP + 5-Phospho-alpha-D-ribose 1-diphosphate (R01049, EC 2.7.6.1). Catalysed by ribose-phosphate pyrophosphokinase: prsA (CpP54B96_0715).
  D-Ribose 5-phosphate + D-Glyceraldehyde 3-phosphate + L-Glutamine <=> Pyridoxal phosphate. D-Ribose 5-phosphate + D-Glyceraldehyde 3-phosphate + L-Glutamine <=> Pyridoxal phosphate + L-Glutamate + 3 H2O + Orthophosphate (R10089, EC 4.3.3.6). Catalysed by pyridoxal 5'-phosphate synthase pdxS subunit: pdxS (CpP54B96_0134); pyridoxal 5'-phosphate synthase pdxT subunit: pdxT (CpP54B96_0135).
  2-Oxoadipate <=> Glutaryl-CoA. 2-Oxoadipate + CoA + NAD+ <=> Glutaryl-CoA + CO2 + NADH + H+ (R01933, EC 1.2.1.-). Catalysed by dihydrolipoyl dehydrogenase: lpd.
  Malonyl-[acyl-carrier protein] + Hexadecanoyl-[acp] <=> 3-Oxostearoyl-[acp]. Hexadecanoyl-[acp] + Malonyl-[acyl-carrier protein] <=> 3-Oxostearoyl-[acp] + Acyl-carrier protein + CO2 (R07762, EC 2.3.1.-). Catalysed by fatty acid synthase, bacteria type: fas.
  3-Oxostearoyl-[acp] <=> (3R)-3-Hydroxyoctadecanoyl-[acyl-carrier protein]. 3-Oxostearoyl-[acp] + NADPH + H+ <=> (3R)-3-Hydroxyoctadecanoyl-[acyl-carrier protein] + NADP+ (R07763, EC 2.3.1.-). Catalysed by fatty acid synthase, bacteria type: fas.
  (3R)-3-Hydroxyoctadecanoyl-[acyl-carrier protein] <=> (2E)-Octadecenoyl-[acp]. (3R)-3-Hydroxyoctadecanoyl-[acyl-carrier protein] <=> (2E)-Octadecenoyl-[acp] + H2O (R07764, EC 2.3.1.-). Catalysed by fatty acid synthase, bacteria type: fas.
  (2E)-Octadecenoyl-[acp] <=> Octadecanoyl-[acyl-carrier protein]. (2E)-Octadecenoyl-[acp] + NADH + H+ <=> Octadecanoyl-[acyl-carrier protein] + NAD+ (R07765, EC 2.3.1.-). Catalysed by fatty acid synthase, bacteria type: fas.
  Retinol <=> Retinal. Retinol + NAD+ <=> Retinal + NADH + H+ (R02124, EC 1.1.1.1). Catalysed by alcohol dehydrogenase, propanol-preferring: adhA (CpP54B96_1922).
  CoA <=> Acyl-carrier protein. CoA + Apo-[acyl-carrier protein] <=> Adenosine 3',5'-bisphosphate + Acyl-carrier protein (R01625, EC 2.7.8.7). Catalysed by holo-[acyl-carrier protein] synthase: acpS (CpP54B96_1672); enterobactin synthetase component D / holo-[acyl-carrier protein] synthase: entD (CpP54B96_1295).
  Hexadecanoyl-[acp] <=> Palmitoyl-CoA. Hexadecanoyl-[acp] + CoA <=> Palmitoyl-CoA + Acyl-carrier protein (R10700, EC 2.3.1.-). Catalysed by fatty acid synthase, bacteria type: fas.
  Acetyl-CoA <=> Malonyl-CoA. Malonyl-CoA + Pyruvate <=> Acetyl-CoA + Oxaloacetate (R00353, EC 2.1.3.1). Catalysed by methylmalonyl-CoA carboxyltransferase 5S subunit: CpP54B96_0578; methylmalonyl-CoA carboxyltransferase 12S subunit: CpP54B96_0579, CpP54B96_0580; methylmalonyl-CoA carboxyltransferase 1.3S subunit: CpP54B96_0581.
  Propanoyl-CoA <=> Propanoyl phosphate. Propanoyl-CoA + Orthophosphate <=> Propanoyl phosphate + CoA (R00921, EC 2.3.1.8). Catalysed by phosphate acetyltransferase: eutD.
  Propanoyl-CoA <=> (S)-Methylmalonyl-CoA. (S)-Methylmalonyl-CoA + Pyruvate <=> Propanoyl-CoA + Oxaloacetate (R00930, EC 2.1.3.1). Catalysed by methylmalonyl-CoA carboxyltransferase 5S subunit: CpP54B96_0578.
  Fumarate <=> L-Aspartate. L-Aspartate <=> Fumarate + Ammonia (R00490, EC 4.3.1.1). Catalysed by aspartate ammonia-lyase: aspA (CpP54B96_1061).
  L-Glutamate <=> L-Glutamine. L-Glutamine + H2O <=> L-Glutamate + Ammonia (R00256, EC 3.5.1.2, 6.3.5.5). Catalysed by carbamoyl-phosphate synthase large subunit: carB; carbamoyl-phosphate synthase small subunit: carA; phosphoribosylformylglycinamidine synthase subunit PurQ / glutaminase: purQ.
  L-Glutamate <=> D-Glutamate (R00260, EC 5.1.1.3). Catalysed by glutamate racemase: murI (CpP54B96_1685).
  Pyridoxine <=> Pyridoxine phosphate. ATP + Pyridoxine <=> ADP + Pyridoxine phosphate (R01909, EC 2.7.1.35). Catalysed by pyridoxine kinase: pdxY (CpP54B96_1551).
  Acetyl phosphate <=> Acetate. Acetyl phosphate + H2O <=> Acetate + Orthophosphate (R00317, EC 3.6.1.7). Catalysed by acylphosphatase: acyP (CpP54B96_1354).
  Pyruvate <=> Acetyl-CoA. Pyruvate + CoA + NAD+ <=> Acetyl-CoA + CO2 + NADH + H+ (R00209, EC 1.2.1.104). Catalysed by pyruvate dehydrogenase E1 component: aceE (CpP54B96_1525); dihydrolipoyl dehydrogenase: lpd.
  Pyruvate <=> Acetyl-CoA. Acetyl-CoA + Formate <=> CoA + Pyruvate (R00212, EC 2.3.1.54). Catalysed by formate C-acetyltransferase: pflB (CpP54B96_0256).
  Pyruvate <=> (S)-Lactate. (S)-Lactate + NAD+ <=> Pyruvate + NADH + H+ (R00703, EC 1.1.1.27). Catalysed by L-lactate dehydrogenase: ldh (CpP54B96_0306), ldh (CpP54B96_2023).
  D-Alanine <=> D-Alanyl-D-alanine. ATP + 2 D-Alanine <=> ADP + Orthophosphate + D-Alanyl-D-alanine (R01150, EC 6.3.2.4). Catalysed by D-alanine-D-alanine ligase: ddl (CpP54B96_0926).
  Pyruvate <=> Mercaptopyruvate. Mercaptopyruvate + Thioredoxin <=> Hydrogen sulfide + Pyruvate + Thioredoxin disulfide (R03105, EC 2.8.1.2). Catalysed by thiosulfate/3-mercaptopyruvate sulfurtransferase: cysA (CpP54B96_0484), sseB (CpP54B96_1896).
  Pyruvate <=> Acetate. Pyruvate + Ubiquinone + H2O <=> Acetate + Ubiquinol + CO2 (R03145, EC 1.2.5.1). Catalysed by pyruvate dehydrogenase (quinone): ilvB1 (CpP54B96_1777).
  L-Cysteine + [Enzyme]-cysteine <=> [Enzyme]-S-sulfanylcysteine. [Enzyme]-cysteine + L-Cysteine <=> [Enzyme]-S-sulfanylcysteine + L-Alanine (R07460, EC 2.8.1.7). Catalysed by cysteine desulfurase: nifS (CpP54B96_0875).
  Phosphoenolpyruvate <=> Pyruvate. Nucleoside triphosphate + Pyruvate <=> NDP + Phosphoenolpyruvate (R02320, EC 2.7.1.40). Catalysed by pyruvate kinase: pyk.
  2-Oxoglutarate <=> Succinyl-CoA. 2-Oxoglutarate + CoA + NAD+ <=> Succinyl-CoA + CO2 + NADH + H+ (R08549, EC 1.2.1.105). Catalysed by dihydrolipoyl dehydrogenase: lpd; multifunctional 2-oxoglutarate metabolism enzyme: odhA.
  D-Glutamate <=> D-Glutamine. D-Glutamine + H2O <=> D-Glutamate + Ammonia (R01579, EC 3.5.1.2). Catalysed by phosphoribosylformylglycinamidine synthase subunit PurQ / glutaminase: purQ.
  (3S)-Citramalyl-CoA <=> Itaconyl-CoA. (3S)-Citramalyl-CoA <=> Itaconyl-CoA + H2O (R02491, EC 4.2.1.56). Catalysed by itaconyl-CoA hydratase: CpP54B96_1180.
  (3S)-Citramalyl-CoA <=> (S)-2-Methylmalate. Succinyl-CoA + (S)-2-Methylmalate <=> Succinate + (3S)-Citramalyl-CoA (R03154, EC 2.8.3.22). Catalysed by itaconate CoA-transferase: CpP54B96_1182.
  (S)-3-Hydroxyisobutyrate <=> (S)-Methylmalonate semialdehyde. (S)-3-Hydroxyisobutyrate + NAD+ <=> (S)-Methylmalonate semialdehyde + NADH + H+ (R05066, EC 1.1.1.31). Catalysed by 3-hydroxyisobutyrate dehydrogenase: mmsB (CpP54B96_0153), mmsB (CpP54B96_0285).
  3-Fumarylpyruvate <=> Fumarate + Pyruvate. 3-Fumarylpyruvate + H2O <=> Fumarate + Pyruvate (R01085, EC 3.7.1.5). Catalysed by acylpyruvate hydrolase: hpaF (CpP54B96_0156).
  Itaconate <=> Itaconyl-CoA. Succinyl-CoA + Itaconate <=> Succinate + Itaconyl-CoA (R02407, EC 2.8.3.-). Catalysed by itaconate CoA-transferase: CpP54B96_1182.
  D-Fructose 6-phosphate <=> D-Fructose 1,6-bisphosphate. Diphosphate + D-Fructose 6-phosphate <=> Orthophosphate + D-Fructose 1,6-bisphosphate (R00764, EC 2.7.1.90). Catalysed by ATP-dependent phosphofructokinase / diphosphate-dependent phosphofructokinase: pfkA.
  GTP <=> Guanosine 3'-diphosphate 5'-triphosphate. ATP + GTP <=> AMP + Guanosine 3'-diphosphate 5'-triphosphate (R00429, EC 2.7.6.5). Catalysed by GTP diphosphokinase / guanosine-3',5'-bis(diphosphate) 3'-diphosphatase: relA (CpP54B96_1188).
  Guanosine 3'-diphosphate 5'-triphosphate <=> Guanosine 3',5'-bis(diphosphate). Guanosine 3'-diphosphate 5'-triphosphate + H2O <=> Guanosine 3',5'-bis(diphosphate) + Orthophosphate (R03409, EC 3.6.1.11, 3.6.1.40). Catalysed by exopolyphosphatase / guanosine-5'-triphosphate,3'-diphosphate pyrophosphatase: gppA1 (CpP54B96_0266), gppA2 (CpP54B96_0728).
  Guanosine 3',5'-bis(diphosphate) <=> GDP. Guanosine 3',5'-bis(diphosphate) + H2O <=> GDP + Diphosphate (R00336, EC 3.1.7.2). Catalysed by GTP diphosphokinase / guanosine-3',5'-bis(diphosphate) 3'-diphosphatase: relA.
  GDP <=> GTP. GTP + Pyruvate <=> GDP + Phosphoenolpyruvate (R00430, EC 2.7.1.40). Catalysed by pyruvate kinase: pyk.
  GTP <=> 3',5'-Cyclic GMP. GTP <=> 3',5'-Cyclic GMP + Diphosphate (R00434, EC 4.6.1.1). Catalysed by adenylate cyclase: cyaA (CpP54B96_0232).
  Guanine <=> GMP. GMP + Diphosphate <=> Guanine + 5-Phospho-alpha-D-ribose 1-diphosphate (R01229, EC 2.4.2.8). Catalysed by hypoxanthine phosphoribosyltransferase: hpt (CpP54B96_1823).
  Xanthine <=> Xanthosine 5'-phosphate. Xanthosine 5'-phosphate + Diphosphate <=> Xanthine + 5-Phospho-alpha-D-ribose 1-diphosphate (R02142, EC 2.4.2.8). Catalysed by hypoxanthine phosphoribosyltransferase: hpt.
  Xanthosine 5'-phosphate <=> Xanthosine. Xanthosine 5'-phosphate + H2O <=> Xanthosine + Orthophosphate (R02719, EC 3.1.3.5). Catalysed by 5'-nucleotidase: CpP54B96_1528.
  Xanthosine <=> Xanthine. Xanthosine + Orthophosphate <=> Xanthine + alpha-D-Ribose 1-phosphate (R02297, EC 2.4.2.1). Catalysed by purine-nucleoside phosphorylase: deoD.
  dGTP <=> dGMP. dGTP + H2O <=> dGMP + Diphosphate (R01855, EC 3.6.1.-). Catalysed by XTP/dITP diphosphohydrolase: CpP54B96_1682.
  dGTP <=> Deoxyguanosine. dGTP + H2O <=> Deoxyguanosine + Triphosphate (R01856, EC 3.1.5.1). Catalysed by dGTPase: dgt (CpP54B96_1538).
  Deoxyguanosine <=> dGMP. dGMP + H2O <=> Deoxyguanosine + Orthophosphate (R01968, EC 3.1.3.5). Catalysed by 5'-nucleotidase: CpP54B96_1528.
  Deoxyguanosine <=> Guanine. Deoxyguanosine + Orthophosphate <=> Guanine + 2-Deoxy-D-ribose 1-phosphate (R01969, EC 2.4.2.1). Catalysed by purine-nucleoside phosphorylase: deoD.
  GTP <=> dGTP. GTP + Formate <=> dGTP + CO2 + H2O (R11633, EC 1.1.98.6). Catalysed by ribonucleoside-triphosphate reductase (formate): nrdD (CpP54B96_0335).
  Dihydrofolate <=> Folate. Dihydrofolate + NAD+ <=> Folate + NADH + H+ (R02235, EC 1.5.1.3). Catalysed by dihydrofolate reductase: folA.
  Folate <=> Tetrahydrofolate. Tetrahydrofolate + 2 NAD+ <=> Folate + 2 NADH + 2 H+ (R00937, EC 1.5.1.3). Catalysed by dihydrofolate reductase: folA.
  Folinic acid <=> 5,10-Methenyltetrahydrofolate. ATP + Folinic acid + H+ <=> ADP + Orthophosphate + 5,10-Methenyltetrahydrofolate (R02301, EC 6.3.3.2). Catalysed by 5-formyltetrahydrofolate cyclo-ligase: CpP54B96_0678.
  Tetrahydrofolate <=> 10-Formyltetrahydrofolate. L-Methionyl-tRNA + 10-Formyltetrahydrofolate <=> Tetrahydrofolate + N-Formylmethionyl-tRNA (R03940, EC 2.1.2.9). Catalysed by methionyl-tRNA formyltransferase: fmt (CpP54B96_1138).
  Tetrahydrofolate <=> 5,10-Methenyltetrahydrofolate. 5'-Phosphoribosylglycinamide + 5,10-Methenyltetrahydrofolate + H2O <=> 5'-Phosphoribosyl-N-formylglycinamide + Tetrahydrofolate (R04326, EC 2.1.2.2). Catalysed by phosphoribosylglycinamide formyltransferase 1: purN.
  Folate <=> Tetrahydrofolate. Tetrahydrofolate + 2 NADP+ <=> Folate + 2 NADPH + 2 H+ (R00940, EC 1.5.1.3). Catalysed by dihydrofolate reductase: folA.
  Dihydrofolate <=> Folate. Dihydrofolate + NADP+ <=> Folate + NADPH + H+ (R02236, EC 1.5.1.3). Catalysed by dihydrofolate reductase: folA.
  Thiosulfate <=> Sulfite. Thiosulfate + Cyanide ion <=> Sulfite + Thiocyanate (R01931, EC 2.8.1.1). Catalysed by thiosulfate/3-mercaptopyruvate sulfurtransferase: cysA, sseB.
  Adenylyl sulfate <=> P1,P4-Bis(5'-adenosyl)tetraphosphate. Adenylyl sulfate + ATP <=> Sulfate + P1,P4-Bis(5'-adenosyl)tetraphosphate (R01618, EC 2.7.7.53). Catalysed by ATP adenylyltransferase: CpP54B96_1207.
  AMP <=> Adenine. AMP + H2O <=> Adenine + D-Ribose 5-phosphate (R00182, EC 3.2.2.4). Catalysed by AMP nucleosidase: amn (CpP54B96_0068).
  Adenosine <=> Adenine. Adenosine + Orthophosphate <=> Adenine + alpha-D-Ribose 1-phosphate (R01561, EC 2.4.2.1). Catalysed by purine-nucleoside phosphorylase: deoD; purine-nucleoside/S-methyl-5'-thioadenosine phosphorylase / adenosine deaminase: CpP54B96_1410.
  AMP <=> Adenine. AMP + Diphosphate <=> Adenine + 5-Phospho-alpha-D-ribose 1-diphosphate (R00190, EC 2.4.2.7). Catalysed by adenine phosphoribosyltransferase: apt (CpP54B96_1189).
  P1,P4-Bis(5'-adenosyl)tetraphosphate <=> ADP. ADP + ATP <=> Orthophosphate + P1,P4-Bis(5'-adenosyl)tetraphosphate (R00126, EC 2.7.7.53). Catalysed by ATP adenylyltransferase: CpP54B96_1207.
  ATP <=> 3',5'-Cyclic AMP. ATP <=> 3',5'-Cyclic AMP + Diphosphate (R00089, EC 4.6.1.1). Catalysed by adenylate cyclase: cyaA.
  dATP <=> dADP. dATP + Pyruvate <=> dADP + Phosphoenolpyruvate (R01138, EC 2.7.1.40). Catalysed by pyruvate kinase: pyk.
  dADP <=> dAMP. ATP + dAMP <=> ADP + dADP (R01547, EC 2.7.4.3). Catalysed by adenylate kinase: adk.
  dAMP <=> Deoxyadenosine. dAMP + H2O <=> Deoxyadenosine + Orthophosphate (R02088, EC 3.1.3.5). Catalysed by 5'-nucleotidase: CpP54B96_1528.
  Deoxyadenosine <=> Deoxyinosine. Deoxyadenosine + H2O <=> Deoxyinosine + Ammonia (R02556, EC 3.5.4.4). Catalysed by adenosine deaminase: add.
  Deoxyadenosine <=> Adenine. Deoxyadenosine + Orthophosphate <=> Adenine + 2-Deoxy-D-ribose 1-phosphate (R02557, EC 2.4.2.1). Catalysed by purine-nucleoside phosphorylase: deoD.
  ATP <=> dATP. ATP + Formate <=> dATP + CO2 + H2O (R11634, EC 1.1.98.6). Catalysed by ribonucleoside-triphosphate reductase (formate): nrdD.
  Methanesulfonic acid <=> Sulfite. Methanesulfonic acid + Reduced FMN + Oxygen <=> FMN + Sulfite + H2O + Formaldehyde (R10206, EC 1.14.14.34, 1.14.14.5). Catalysed by FMN reductase: CpP54B96_1177, azoR (CpP54B96_1259).
  Cob(I)yrinate a,c diamide <=> Adenosyl cobyrinate a,c diamide. Cob(I)yrinate a,c diamide + ATP <=> Adenosyl cobyrinate a,c diamide + Triphosphate (R05220, EC 2.5.1.17). Catalysed by cob(I)alamin adenosyltransferase: yvqK; cob(I)alamin adenosyltransferase: cobO.
  1-(5'-Phosphoribosyl)-5-amino-4-imidazolecarboxamide <=> 5-Amino-4-imidazolecarboxyamide. 1-(5'-Phosphoribosyl)-5-amino-4-imidazolecarboxamide + Diphosphate <=> 5-Amino-4-imidazolecarboxyamide + 5-Phospho-alpha-D-ribose 1-diphosphate (R04378, EC 2.4.2.7). Catalysed by adenine phosphoribosyltransferase: apt.
  Inosine <=> Hypoxanthine. Inosine + H2O <=> Hypoxanthine + D-Ribose (R01770, EC 3.2.2.2). Catalysed by inosine/uridine nucleosidase: iunH2 (CpP54B96_1804).
  Hypoxanthine <=> Deoxyinosine. Deoxyinosine + Orthophosphate <=> Hypoxanthine + 2-Deoxy-D-ribose 1-phosphate (R02748, EC 2.4.2.1). Catalysed by purine-nucleoside phosphorylase: deoD.
  IMP <=> Hypoxanthine. IMP + Diphosphate <=> Hypoxanthine + 5-Phospho-alpha-D-ribose 1-diphosphate (R01132, EC 2.4.2.8). Catalysed by hypoxanthine phosphoribosyltransferase: hpt.
  IMP <=> GMP. IMP + Ammonia + NADP+ <=> GMP + NADPH + H+ (R01134, EC 1.7.1.7). Catalysed by GMP reductase: CpP54B96_1498.
  Dimethylallyl diphosphate <=> tRNA containing 6-isopentenyladenosine. Dimethylallyl diphosphate + tRNA adenine <=> Diphosphate + tRNA containing 6-isopentenyladenosine (R01122, EC 2.5.1.75). Catalysed by tRNA dimethylallyltransferase: miaA (CpP54B96_1265).
  3-Methyl-2-oxobutanoic acid <=> L-Valine. L-Valine + Pyruvate <=> 3-Methyl-2-oxobutanoic acid + L-Alanine (R01215, EC 2.6.1.66). Catalysed by alanine-synthesizing transaminase: aspC.
  2-Oxobutanoate <=> Propanoyl-CoA. 2-Oxobutanoate + CoA <=> Propanoyl-CoA + Formate (R06987, EC 2.3.1.54). Catalysed by formate C-acetyltransferase: pflB.
  D-Fructose 1-phosphate <=> Glycerone phosphate. D-Fructose 1-phosphate <=> Glycerone phosphate + D-Glyceraldehyde (R02568, EC 4.1.2.13). Catalysed by fructose-bisphosphate aldolase, class II: fbaA.
  D-Fructose 1-phosphate <=> D-Fructose 1,6-bisphosphate. ATP + D-Fructose 1-phosphate <=> ADP + D-Fructose 1,6-bisphosphate (R13203, EC 2.7.1.56). Catalysed by 1-phosphofructokinase: fruK (CpP54B96_1254).
  D-Mannose <=> D-Mannose 6-phosphate. Protein N(pi)-phospho-L-histidine + D-Mannose <=> Protein histidine + D-Mannose 6-phosphate (R02630, EC 2.7.1.191). Catalysed by mannose PTS system EIIBCA component: manP (CpP54B96_1342).
  D-Fructose <=> D-Fructose 1-phosphate. Protein N(pi)-phospho-L-histidine + D-Fructose <=> Protein histidine + D-Fructose 1-phosphate (R03232, EC 2.7.1.202). Catalysed by fructose PTS system EIIBC or EIIC component: ptsF (CpP54B96_1255).
  alpha-D-Glucose <=> beta-D-Glucose (R01602, EC 5.1.3.3). Catalysed by aldose 1-epimerase: yihR.
  beta-D-Glucose <=> beta-D-Glucose 6-phosphate. ATP + beta-D-Glucose <=> ADP + beta-D-Glucose 6-phosphate (R01600, EC 2.7.1.2). Catalysed by glucokinase: glk, nanK.
  beta-D-Glucose <=> beta-D-Glucose 6-phosphate. Polyphosphate + beta-D-Glucose <=> Polyphosphate + beta-D-Glucose 6-phosphate (R02187, EC 2.7.1.63). Catalysed by polyphosphate glucokinase: ppgK.
  CTP <=> CMP. CTP + H2O <=> CMP + Diphosphate (R00515, EC 3.6.1.-). Catalysed by nucleoside triphosphate pyrophosphatase: maf (CpP54B96_0489).
  CMP <=> Cytidine. CMP + H2O <=> Cytidine + Orthophosphate (R00511, EC 3.1.3.5). Catalysed by 5'-nucleotidase: CpP54B96_1528.
  Cytidine <=> Uridine. Cytidine + H2O <=> Uridine + Ammonia (R01878, EC 3.5.4.5). Catalysed by cytidine deaminase: cdd (CpP54B96_2021).
  Uridine <=> Uracil. Uridine + H2O <=> Uracil + D-Ribose (R01080, EC 3.2.2.3). Catalysed by inosine/uridine nucleosidase: iunH2.
  CDP <=> CMP. ATP + CMP <=> ADP + CDP (R00512, EC 2.7.4.25). Catalysed by CMP/dCMP kinase: cmk (CpP54B96_0992).
  dCTP <=> dUTP. dCTP + H2O <=> dUTP + Ammonia (R02325, EC 3.5.4.13). Catalysed by dCTP deaminase: dcd (CpP54B96_1963).
  dUDP <=> dUMP. ATP + dUMP <=> ADP + dUDP (R02098, EC 2.7.4.9). Catalysed by dTMP kinase: tmk.
  dUTP <=> UTP. UTP + Formate <=> dUTP + CO2 + H2O (R11635, EC 1.1.98.6). Catalysed by ribonucleoside-triphosphate reductase (formate): nrdD.
  CTP <=> dCTP. CTP + Formate <=> dCTP + CO2 + H2O (R11636, EC 1.1.98.6). Catalysed by ribonucleoside-triphosphate reductase (formate): nrdD.
  L-Serine <=> Dehydroalanine. L-Serine <=> Dehydroalanine + H2O (R00590, EC 4.3.1.17). Catalysed by L-serine dehydratase: sdaA, sdaB.
  L-Serine <=> L-Cysteine. L-Serine + Hydrogen sulfide <=> L-Cysteine + H2O (R00891, EC 4.2.1.22). Catalysed by cystathionine beta-synthase: cbs.
  L-Serine <=> 5,10-Methylenetetrahydromethanopterin. L-Serine + 5,6,7,8-Tetrahydromethanopterin <=> 5,10-Methylenetetrahydromethanopterin + Glycine + H2O (R09099, EC 2.1.2.1). Catalysed by glycine hydroxymethyltransferase: glyA.
  Chitobiose <=> N-Acetyl-D-glucosamine. Chitobiose + H2O <=> 2 N-Acetyl-D-glucosamine (R00022, EC 3.2.1.52). Catalysed by beta-N-acetylhexosaminidase: nagA (CpP54B96_1966).
  Uroporphyrinogen I <=> Coproporphyrinogen I. Uroporphyrinogen I <=> Coproporphyrinogen I + 4 CO2 (R04972, EC 4.1.1.37). Catalysed by uroporphyrinogen decarboxylase: hemE.
  Protoporphyrin <=> Magnesium protoporphyrin. ATP + Protoporphyrin + Magnesium cation + H2O <=> ADP + Orthophosphate + Magnesium protoporphyrin + 2 H+ (R03877, EC 6.6.1.1). Catalysed by magnesium chelatase subunit I: CpP54B96_1314.
  Heme <=> Heme O. Heme + H2O + trans,trans-Farnesyl diphosphate <=> Heme O + Diphosphate (R07411, EC 2.5.1.141). Catalysed by heme o synthase: ctaB (CpP54B96_1116).
  Heme O <=> Heme A. Heme O + H2O + 2 Acceptor <=> Heme A + 2 Reduced acceptor (R07412, EC 1.17.99.9). Catalysed by heme a synthase: CpP54B96_1115.
  Heme <=> Biliverdin. Heme + 6 Reduced ferredoxin + 3 Oxygen + 6 H+ <=> Biliverdin + Fe2+ + CO + 6 Oxidized ferredoxin + 3 H2O (R11579, EC 1.14.15.20). Catalysed by heme oxygenase (biliverdin-producing, ferredoxin): hmuO (CpP54B96_1507).
  Hydroxyproline <=> L-1-Pyrroline-3-hydroxy-5-carboxylate. Hydroxyproline + NAD+ <=> L-1-Pyrroline-3-hydroxy-5-carboxylate + NADH + H+ (R03291, EC 1.5.1.2). Catalysed by pyrroline-5-carboxylate reductase: proC.

Name of this pathway: Metabolic pathways - Corynebacterium pseudotuberculosis P54B96
KEGG pathway cpp01100
